Pathway: RNA polymerase - Candidatus Moranella endobia PCVAL
KEGG pathway meo03020
Organism: Candidatus Moranella endobia PCVAL (Prokaryotes > Bacteria > Enterobacteria > Moranella)
Genes are placed on KEGG's reference pathway by orthology. The organism may not use every step.
Only part of this genome's gene assignments is listed here.
Class: Genetic Information Processing > Transcription

Genes:
rpoA (MPC_252): DNA-directed RNA polymerase subunit alpha [K03040; EC 2.7.7.6]
rpoB (MPC_272): DNA-directed RNA polymerase subunit beta [K03043; EC 2.7.7.6]
rpoC (MPC_271): DNA-directed RNA polymerase subunit beta' [K03046; EC 2.7.7.6]
rpoZ (MPC_016): DNA-directed RNA polymerase subunit omega [K03060; EC 2.7.7.6]
